SRR9220022.asm1 (Gibbons-Lab/2021_microbiome_course_data): Carbohydrates and related molecules
Organism: an organism or community that the file does not name
17 reactions and 16 genes.
The model file names no subsystems; reactions are grouped by the subsystem or pathway that their identifiers have in BiGG, VMH, KEGG or MetaCyc, so a group may be only a fragment of its pathway.

1. Aldehyde dehydrogenase  aminoacetaldehyde  NAD
   Aminoacetaldehyde C2H5NO + H2O + NAD+ -> Glycine + 2 H+ + NADH  (cytosol)

2. Arabinose reductase, EC 1.1.1.2, 1.1.1.21
   L-Arabinose + H+ + NADPH <-> L Arabinitol + NADP+  (cytosol)
   Genes: k141_255_22 or k141_558_147

3. Beta glucosidase  cellobiose, EC 3.2.1.21, 3.2.1.74
   Cellobiose + H2O -> 2 D-Glucose  (extracellular space)
   Genes: k141_1449_72 or k141_494_72

4. Beta glucosidase  methyl alpha D glucoside, EC 3.2.1.21
   H2O + Alpha Methyl D glucoside -> D-Glucose + Methanol  (extracellular space)
   Genes: k141_494_72

5. Beta glucosidase, EC 3.2.1.21
   H2O + Beta Methylglucoside -> D-Glucose + Methanol  (extracellular space)
   Genes: k141_494_72

6. FORAMD, EC 3.5.1.49
   Formamide + H2O -> Formate + Ammonium  (cytosol)
   Genes: k141_533_51

7. Galactarate dehydratase, EC 4.2.1.42
   D Galactarate -> 5 Dehydro 4 deoxy D glucarate + H2O  (cytosol)
   Genes: k141_4_19

8. 5 dehydro 4 deoxyglucarate aldolase, EC 4.1.2.20
   5 Dehydro 4 deoxy D glucarate -> 2 Hydroxy 3 oxopropanoate + Pyruvate  (cytosol)

9. 2 hydroxy 3 oxopropionate reductase  NAD, EC 1.1.1.60
   (R)-Glycerate + NAD+ <-> 2 Hydroxy 3 oxopropanoate + H+ + NADH  (cytosol)
   Genes: k141_877_7

10. Glyoxalate carboligase, EC 4.1.1.47
   2 Glyoxylate + H+ -> 2 Hydroxy 3 oxopropanoate + CO2  (cytosol)
   Genes: k141_1351_34

11. Gluconokinase, EC 2.7.1.12
   ATP + D Gluconate <-> 6-Phospho-D-gluconate + ADP + H+  (cytosol)
   Genes: k141_277_32

12. Inositol catabolic reactions  lumped
   2-Inosose + ATP -> ADP + Dihydroxyacetone phosphate + 2 H+ + Malonate semialdehyde  (cytosol)
   Genes: k141_1351_34 and k141_1400_45 and k141_1440_1

13. Methyl cis aconitase
   2-Methylcitrate <-> Methylisocitrate  (cytosol)

14. Maltodextrin glucosidase  dextrin
   Dextrin + 2 H2O -> 2 D-Glucose  (cytosol)
   Genes: k141_597_174

15. B phosphoglucomutase, EC 5.4.2.6
   Beta D glucose 6 phosphate <-> Beta D Glucose 1 phosphate  (cytosol)
   Genes: k141_1493_56

16. Salicin 6 phosphate glucohydrolase, EC 3.2.1.86
   H2O + Salicin 6-phosphate -> 2 Hydroxymethyl phenol + D-Glucose 6-phosphate  (cytosol)
   Genes: k141_494_71 or k141_994_10 or (k141_494_71 and k141_994_10)

17. Succinate dehydrogenase
   FADH2 [cytosol] + 2 H+ [extracellular space] + Menaquinone 7 [cytosol] -> FAD [cytosol] + 2 H+ [cytosol] + Menaquinol 7 [cytosol]
   Genes: k141_987_58